One subsystem of AGORA2 Enterococcus faecium E2369, a genome-scale metabolic model of Enterococcus faecium E2369, version 2.01: 11 reactions and 14 genes.

1. 3-deoxy-D-arabino-heptulosonate 7-phosphate synthetase, EC 4.1.2.15
   D-Erythrose 4-phosphate + Water + Phosphoenolpyruvate → 2-Dehydro-3-deoxy-D-arabino-heptonate 7-phosphate + hydrogenphosphate  (cytosol)
   Genes: unknown genes and OM5_RS03895
   MetaNetX MNXR1486

2. 3-dehydroquinate synthase, EC 4.2.3.4
   2-Dehydro-3-deoxy-D-arabino-heptonate 7-phosphate → 3-Dehydroquinate + hydrogenphosphate  (cytosol)
   Genes: OM5_RS03890
   MetaNetX MNXR1594

3. 3-dehydroquinate dehydratase, irreversible, EC 4.2.1.10
   3-Dehydroquinate → 3-Dehydroshikimate + Water  (cytosol)
   Genes: OM5_RS04575
   MetaNetX MNXR55233

4. shikimate dehydrogenase, EC 1.1.1.25
   3-Dehydroshikimate + proton + Nicotinamide adenine dinucleotide phosphate - reduced ⇌ Nicotinamide adenine dinucleotide phosphate + Shikimate  (cytosol)
   Genes: OM5_RS10150
   MetaNetX MNXR55917

5. shikimate kinase, EC 2.7.1.71
   ATP + Shikimate → ADP + proton + Shikimate 5-phosphate  (cytosol)
   Genes: 1138932.3.49_1.peg
   MetaNetX MNXR4842

6. 3-phosphoshikimate 1-carboxyvinyltransferase, EC 2.5.1.19
   Phosphoenolpyruvate + Shikimate 5-phosphate ⇌ 5-O-(1-Carboxyvinyl)-3-phosphoshikimate + hydrogenphosphate  (cytosol)
   Genes: 1138932.3.50_6.peg
   MetaNetX MNXR4464

7. chorismate synthase, EC 4.2.3.5
   5-O-(1-Carboxyvinyl)-3-phosphoshikimate → chorismate + hydrogenphosphate  (cytosol)
   Genes: 1138932.3.52_9.peg
   MetaNetX MNXR1160

8. chorismate mutase, EC 5.4.99.5
   chorismate → Prephenate  (cytosol)
   Genes: 1138932.3.1151_10.peg
   MetaNetX MNXR1159

9. L-arogenate:2-oxoglutarate aminotransferase, EC 2.6.1.57
   L-Arogenate + Oxaloacetate ⇌ L-aspartate + Prephenate  (cytosol)
   Genes: 1138932.3.1675_18.peg or 1138932.3.1749_21.peg or 1138932.3.1914_21.peg or 1138932.3.272_21.peg or 1138932.3.422_21.peg
   MetaNetX MNXR8691

10. prephenate dehydratase, EC 4.2.1.51
   proton + Prephenate → Carbon dioxide + Water + keto-phenylpyruvate  (cytosol)
   Genes: 1138932.3.48_13.peg
   MetaNetX MNXR4404

11. Phenylalanine Transaminase, EC 2.6.1.1, 2.6.1.42, 2.6.1.5, 2.6.1.57, 2.6.1.58, 2.6.1.9
   2-Oxoglutarate + L-phenylalanine ⇌ L-glutamate + keto-phenylpyruvate  (cytosol)
   Genes: 1138932.3.1675_18.peg or 1138932.3.1749_21.peg or 1138932.3.1914_21.peg or 1138932.3.272_21.peg or 1138932.3.422_21.peg
   Rhea 25155; KEGG R00694; MetaNetX MNXR102631

Subsystem: Phenylalanine metabolism